4 hydroxyphenylacetate catabolism in Sinorhizobium fredii HH103
Subsystem of EMBL GEMs Sinorhizobium fredii HH103, a genome-scale metabolic model of Sinorhizobium fredii HH103. It holds 8 reactions and 9 genes.
The model file names no subsystems; reactions are grouped by the subsystem or pathway that their identifiers have in BiGG, VMH, KEGG or MetaCyc, so a group may be only a fragment of its pathway.

1. 4 hydroxyphenylacetate 3 monooxygenase FADH2 (4HOXPACMOF), EC 1.14.14.9
   Flavin adenine dinucleotide reduced + O2 + 4-Hydroxyphenylacetate -> Flavin adenine dinucleotide oxidized + H2O + 3-4-Dihydroxyphenylacetate  (cytosol)
   Genes: WP_014331347.1 or WP_014331494.1

2. 3 4 dihydroxyphenylacetate 2 3 dioxygenase (DHPDO), EC 1.13.11.15
   O2 + 3-4-Dihydroxyphenylacetate -> H+ + 2-Hydroxy-5-carboxymethylmuconate-Semialdehyde  (cytosol)

3. 4 carboxy 2 hydroxymuconate 6 semialdehyde dehydrogenase (CMCMSAD), EC 1.2.1.60
   H2O + Nicotinamide adenine dinucleotide + 2-Hydroxy-5-carboxymethylmuconate-Semialdehyde -> 2 H+ + Nicotinamide adenine dinucleotide - reduced + 5-Carboxymethyl-2-hydroxymuconate  (cytosol)
   Genes: WP_014331344.1

4. 5 carboxymethyl 2 hydroxymuconate delta isomerase (CMHMI), EC 5.3.3.10
   5-Carboxymethyl-2-hydroxymuconate -> 5-Carboxy-2-oxohept-3-enedioate  (cytosol)
   Genes: WP_014331345.1

5. 5 carboxy 2 oxohept 3 enedioate decarboxylation (OPTCCL)
   H+ + 5-Carboxy-2-oxohept-3-enedioate -> CO2 + 2-Hydroxyhepta-2-4-dienedioate  (cytosol)
   Genes: WP_014332261.1

6. 2hh24dd hydratase (2HH24DDH)
   H2O + 2-Hydroxyhepta-2-4-dienedioate -> 4-Hydroxy-2-ketopimelate  (cytosol)
   Genes: WP_014331340.1

7. 4h2kpi Lyase (4H2KPILY), EC 4.1.2.52
   4-Hydroxy-2-ketopimelate -> Pyruvate + Succinic semialdehyde  (cytosol)
   Genes: WP_014331339.1 or WP_041410211.1

8. 4 hydroxyphenylacetate 3 monooxygenase nadh (HPA3MO), EC 1.14.14.9
   H+ + Nicotinamide adenine dinucleotide - reduced + O2 + 4-Hydroxyphenylacetate -> H2O + Nicotinamide adenine dinucleotide + 3-4-Dihydroxyphenylacetate  (cytosol)
   Genes: WP_014331347.1 or WP_014331494.1 or (WP_014331346.1 and WP_014331347.1)

Genes: WP_014331340.1, WP_014331339.1, WP_041410211.1, WP_014331347.1, WP_014331494.1, WP_014331344.1, WP_014331345.1, WP_014331346.1, WP_014332261.1